Glyoxylate and dicarboxylate metabolism in Lacticaseibacillus rhamnosus
Subsystem of 47715.587 (emmamglass/ProbioticsAndWomensHealth), a genome-scale metabolic model of Lacticaseibacillus rhamnosus. It holds 9 reactions and 16 genes.
The model file names no subsystems; reactions are grouped by the subsystem or pathway that their identifiers have in BiGG, VMH, KEGG or MetaCyc, so a group may be only a fragment of its pathway.
The model names genes by KEGG entries, such as lwi:UE46_00685. These are probably homologs, not this organism's own genes.

- 2-Phosphoglycolate + H2O => Glycolate + Phosphate in the cytosol. Phosphoglycolate Phosphatase, Glyoxysomal (EC 3.1.3.18), encoded by lwi:UE46_00685 or lra:LRHK_736 or orn:DV701_13055.
- O2 + Glycolate => Glyoxalate + H2O2 in the cytosol. (S)-2-Hydroxy-Acid Oxidase (EC 1.1.3.15), encoded by dmi:Desmer_0788 or dpr:Despr_1963 or lrl:LC705_02320.
- NADP + Glycolate <=> NADPH + Glyoxalate + H+ in the cytosol. Glyoxylate Reductase (Nadp+) (EC 1.1.1.26, 1.1.1.79), encoded by bpf:BpOF4_16080.
- 4-Hydroxy-2-oxoglutarate <=> Pyruvate + Glyoxalate in the cytosol. 2-Keto-4-Hydroxyglutaric Aldolase (EC 4.1.3.16, 4.1.3.42), encoded by lrh:LGG_02668 or lrh:LGG_00052 or lrl:LC705_02693.
- NAD + Glycolate <=> NADH + Glyoxalate + H+ in the cytosol. Glycolate dehydrogenase (NAD) (EC 1.1.1.26, 1.1.1.29, 1.1.99.14), encoded by lro:LOCK900_0208.
- Oxalate + ATP + CoA => Oxalyl-CoA + PPi + AMP + H+ in the cytosol. Oxalate:CoA ligase (AMP-forming) (EC 6.2.1.8), encoded by lro:LOCK900_2416.
- Hydroxypyruvate <=> Tartronate semialdehyde in the cytosol. Hydroxypyruvate Aldose-Ketose-Isomerase (EC 5.3.1.22), encoded by nga:Ngar_c07090.
- H2O + 10-Formyltetrahydrofolate <=> Formate + H+ + Tetrahydrofolate in the cytosol. Formyltetrahydrofolate Hydrolase (EC 3.5.1.10), encoded by hwa:HQ_3129A.
- NAD + Glycine + Tetrahydrofolate <=> NADH + CO2 + NH3 + 5-10-Methylenetetrahydrofolate in the cytosol. Aminomethyltransferase (EC 1.4.4.2, 1.8.1.4, 2.1.2.10), encoded by lrl:LC705_01337 or lro:LOCK900_1157.